Lipid Metabolism in an organism or community that the file does not name
Subsystem of SRR9275369.asm1 (Gibbons-Lab/2021_microbiome_course_data), a genome-scale metabolic model of an organism or community that the file does not name. It holds 8 reactions and 4 genes.
The model file names no subsystems; reactions are grouped by the subsystem or pathway that their identifiers have in BiGG, VMH, KEGG or MetaCyc, so a group may be only a fragment of its pathway.

1. Alkaline phosphatase (ALKP_1)
   Dihydroxyacetone phosphate + H2O -> Dihydroxyacetone + Phosphate  (cytosol)
   Genes: k141_61_39

2. Transport by Glut-5 Transporter into Extracellular Space (GLCRt1)
   D-Glucarate [extracellular space] <-> D-Glucarate [cytosol]

3. Glycerate kinase (GLYCK_1)
   ATP + (R)-Glycerate -> 3-Phospho-D-glycerate + ADP + H+  (cytosol)
   Genes: k141_44_6

4. Glycerophosphodiester phosphodiesterase (Glycerophosphocholine) (GPDDA1_1)
   Sn-Glycero-3-phosphocholine + H2O -> Choline + Glycerol 3-phosphate + H+  (extracellular space)
   Genes: k141_0_160

5. Glycerophosphodiester phosphodiesterase (Glycerophosphoethanolamine) (GPDDA2_1)
   Glycerophosphoglycerol + H2O -> Glycerol 3-phosphate + Glycerol + H+  (extracellular space)
   Genes: k141_0_160

6. Glycerophosphodiester phosphodiesterase (Glycerophosphoserine) (GPDDA3_1)
   Glycerophosphoserine + H2O -> Glycerol 3-phosphate + H+ + L-Serine  (extracellular space)
   Genes: k141_0_160

7. Glycerophosphodiester phosphodiesterase (Glycerophosphoglycerol) (GPDDA4_1)
   Glycerophosphoglycerol [extracellular space] + H2O [cytosol] -> Glycerol 3-phosphate [cytosol] + Glycerol [cytosol] + H+ [cytosol]
   Genes: k141_0_160

8. NAD diphosphatase, peroxisomal (NADDPp_1)
   H2O + NAD+ <-> AMP + NMN + 2 H+  (cytosol)
   Genes: k141_48_176

Genes: k141_61_39, k141_44_6, k141_0_160, k141_48_176